Cell Envelope Biosynthesis in an organism or community that the file does not name
Subsystem of bin21.mdl (vicru93/Community-scale-metabolic-modelling-in-AD), a genome-scale metabolic model of an organism or community that the file does not name. It holds 6 reactions and 3 genes.
The model file names no subsystems; reactions are grouped by the subsystem or pathway that their identifiers have in BiGG, VMH, KEGG or MetaCyc, so a group may be only a fragment of its pathway.

reaction | equation | compartment | EC | gene rule | PMID
acyl-[acyl-carrier-protein] synthetase  (n-C16:1) | ATP + ACP + hexadecenoate -> PPi + AMP + 2 H+ + Hexadecenoyl-ACP | cytosol | 6.2.1.20 | bin21.fa_assembly.RAST.CDS.486_mRNA and bin21.fa_assembly.RAST.CDS.486 | -
3-hydroxyacyl-[acyl-carrier-protein] dehydratase (n-C12:1) | (R)-3-hydroxy-cis-dodec-5-enoyl-[acyl-carrier protein] <-> H2O + trans-3-cis-5-dodecenoyl-[acyl-carrier protein] | cytosol | 4.2.1.61 | bin21.fa_assembly.RAST.CDS.819 | -
laurate-[acyl-carrier-protein] ligase | ATP + ddca + ACP -> PPi + AMP + H+ + Dodecanoyl-ACP | cytosol | 6.2.1.20 | bin21.fa_assembly.RAST.CDS.486_mRNA and bin21.fa_assembly.RAST.CDS.486 | -
3-hydroxyacyl-[acyl-carrier-protein] dehydratase (n-C18:0) | R-3-Hydroxyoctadecanoyl-acyl-carrierprotein- <-> H2O + trans-octadec-2-enoyl-[acyl-carrier protein] | cytosol | 4.2.1.61 | bin21.fa_assembly.RAST.CDS.819 | -
acyl-[acyl-carrier-protein] synthetase  (n-C14:1) | ATP + ACP + tetradecenoate -> PPi + AMP + 2 H+ + Tetradecenoyl-ACP | cytosol | 6.2.1.20 | bin21.fa_assembly.RAST.CDS.486_mRNA and bin21.fa_assembly.RAST.CDS.486 | -
3-hydroxyacyl-[acyl-carrier-protein] dehydratase (n-C14:1) | (R)-3-hydroxy-cis-myristol-7-eoyl-[acyl-carrier protein] <-> H2O + trans-3-cis-7-myristoleoyl-[acyl-carrier protein] | cytosol | 4.2.1.61 | bin21.fa_assembly.RAST.CDS.819 | -

Genes: bin21.fa_assembly.RAST.CDS.486_mRNA, bin21.fa_assembly.RAST.CDS.486, bin21.fa_assembly.RAST.CDS.819